KBase model GCF_001482385.1: Vitamin B6 metabolism
Organism: Pseudoalteromonas rubra
9 reactions and 10 genes.
The model file names no subsystems; reactions are grouped by the subsystem or pathway that their identifiers have in BiGG, VMH, KEGG or MetaCyc, so a group may be only a fragment of its pathway.

reaction | equation | compartment | EC | gene rule | PMID
pyridoxine 5'-phosphate synthase | 1-deoxy-D-xylulose5-phosphate + 3-Amino-2-oxopropyl phosphate -> 2 H2O + Phosphate + H+ + Pyridoxine phosphate | cytosol | 2.6.99.2 | AT705_RS05945 | -
Pyridoxine 5-phosphate:oxygen oxidoreductase (deaminating) | O2 + Pyridoxine phosphate -> Pyridoxal phosphate + H2O2 | cytosol | 1.4.3.5 | AT705_RS08575 and AT705_RS22840 | -
D-erythrose 4-phosphate:NAD+ oxidoreductase | H2O + NAD + D-Erythrose4-phosphate -> NADH + 2 H+ + 4-Phosphoerythronate | cytosol | 1.2.1.72 | (AT705_RS01435 and AT705_RS01090) or AT705_RS09410 | -
4-phospho-D-erythronate:NAD+ 2-oxidoreductase | NAD + 4-Phosphoerythronate <-> NADH + H+ + 2-Oxo-3-hydroxy-4-phosphobutanoate | cytosol | 1.1.1.290 | AT705_RS07140 | -
O-Phospho-4-hydroxy-L-threonine:2-oxoglutarate aminotransferase | 2-Oxoglutarate + 4-(Phosphonooxy)-threonine <-> L-Glutamate + 2-Oxo-3-hydroxy-4-phosphobutanoate | cytosol | 2.6.1.52 | AT705_RS03340 | -
Pyridoxamine-5'-phosphate:oxygen oxidoreductase (deaminating) | H2O + O2 + Pyridoxamine phosphate -> NH3 + Pyridoxal phosphate + H2O2 | cytosol | 1.4.3.5 | AT705_RS08575 and AT705_RS22840 | -
NAD-dependent threonine 4-phosphate dehydrogenase | NAD + 4-(Phosphonooxy)-threonine <-> NADH + H+ + 2-Amino-3-oxo-4-phosphonooxybutyrate | cytosol | 1.1.1.262 | AT705_RS06765 | -
O-Phospho-4-hydroxy-L-threonine phospho-lyase (adding water) | H2O + 4-(Phosphonooxy)-threonine -> Phosphate + 4-Hydroxy-L-threonine | cytosol | 4.2.3.1 | AT705_RS07410 | -
Pyridoxal 5-phosphate synthase | L-Glutamine + Glyceraldehyde3-phosphate + D-Ribulose5-phosphate -> 3 H2O + Phosphate + Pyridoxal phosphate + L-Glutamate + H+ | cytosol | - | - | -

Genes: AT705_RS05945, AT705_RS01435, AT705_RS01090, AT705_RS09410, AT705_RS08575, AT705_RS22840, AT705_RS06765, AT705_RS07140, AT705_RS07410, AT705_RS03340